Cofactor and Prosthetic Group Biosynthesis in an organism or community that the file does not name
Subsystem of BovataMiyake (maureencarey/paradigm), a genome-scale metabolic model of an organism or community that the file does not name. It holds 54 reactions and 39 genes.
The model file names no subsystems; reactions are grouped by the subsystem or pathway that their identifiers have in BiGG, VMH, KEGG or MetaCyc, so a group may be only a fragment of its pathway.

1. Erythrose 4-phosphate dehydrogenase, EC 1.2.1.72
   D-Erythrose 4-phosphate + H2O + Nicotinamide adenine dinucleotide -> 4-Phospho-D-erythronate + 2 H+ + Nicotinamide adenine dinucleotide - reduced  (cytosol)
   Genes: BOVATA_031780-t37_1-p1
   Rhea 12058, 12059; KEGG R01825; MetaNetX MNXR97842

2. Glutamyl-tRNA synthetase, EC 6.1.1.24, 6.1.1.17
   ATP + L-Glutamate + TRNA (Glu) -> AMP + L-Glutamyl-tRNA(Glu) + Diphosphate  (cytosol)
   Genes: BOVATA_017760-t37_1-p1 or BOVATA_040800-t37_1-p1
   KEGG R05578; MetaNetX MNXR100295

3. Glutathione oxidoreductase, EC 1.8.1.7
   Oxidized glutathione + H+ + Nicotinamide adenine dinucleotide phosphate - reduced -> 2 Reduced glutathione + Nicotinamide adenine dinucleotide phosphate  (cytosol)
   Genes: BOVATA_023510-t37_1-p1 or BOVATA_027990-t37_1-p1
   Rhea 11740, 11743; KEGG R00115; MetaNetX MNXR100098

4. Lipoate-ATP adenylate transferase, EC 2.7.7.63, 6.3.1.20
   ATP + Lipoate -> Lipoyl-AMP + Diphosphate  (cytosol)
   Genes: BOVATA_037370-t37_1-p1
   Rhea 12915, 12913; KEGG R07770; MetaNetX MNXR101081

5. Lipoyl-adenylate protein ligase
   Lipoyl-AMP -> AMP + Lipoate (protein bound)  (cytosol)
   Genes: BOVATA_037370-t37_1-p1
   MetaNetX MNXR101080

6. NAD kinase, EC 2.7.1.23
   ATP + Nicotinamide adenine dinucleotide -> ADP + H+ + Nicotinamide adenine dinucleotide phosphate  (cytosol)
   Genes: BOVATA_014010-t37_1-p1
   Rhea 18629, 18632; KEGG R00104; MetaNetX MNXR101882

7. Pantothenate kinase, EC 2.7.1.33
   ATP + (R)-Pantothenate -> D-4'-Phosphopantothenate + ADP + H+  (cytosol)
   Genes: BOVATA_033330-t37_1-p1
   Rhea 16376, 16375; KEGG R03018; MetaNetX MNXR103050

8. Phosphopantothenate-cysteine ligase, EC 6.3.2.5
   D-4'-Phosphopantothenate + CTP + L-Cysteine -> N-((R)-4-Phosphopantothenoyl)-L-cysteine + CMP + H+ + Diphosphate  (cytosol)
   Genes: BOVATA_005130-t37_1-p1
   Rhea 19399, 19397; KEGG R04231; MetaNetX MNXR103119

9. Phosphopantothenoylcysteine decarboxylase, EC 4.1.1.36
   N-((R)-4-Phosphopantothenoyl)-L-cysteine + H+ -> CO2 + Pantetheine 4'-phosphate  (cytosol)
   Genes: BOVATA_022940-t37_1-p1
   Rhea 16794, 16793; KEGG R03269; MetaNetX MNXR103098

10. Riboflavin kinase, EC 2.7.1.26
   ATP + Riboflavin -> ADP + FMN + H+  (cytosol)
   Genes: BOVATA_027130-t37_1-p1
   Rhea 14360, 14359; KEGG R00549; MetaNetX MNXR103429

11. FMN adenylyltransferase, EC 2.7.7.2
   ATP + FMN + H+ -> Flavin adenine dinucleotide oxidized + Diphosphate  (cytosol)
   Genes: BOVATA_027130-t37_1-p1
   Rhea 17240, 17237; KEGG R00161; MetaNetX MNXR95501

12. 3-Dimethylubiquinonol 3-methyltransferase, EC 2.1.1.64
   2-Octaprenyl-3-methyl-5-hydroxy-6-methoxy-1,4-benzoquinol + S-Adenosyl-L-methionine -> S-Adenosyl-L-homocysteine + H+ + Ubiquinol-8  (cytosol)
   Genes: BOVATA_023520-t37_1-p1
   Rhea 28681, 28680; MetaNetX MNXR97527

13. Dephospho-CoA kinase, EC 2.7.1.24
   ATP + Dephospho-CoA -> ADP + Coenzyme A + H+  (cytosol)
   Genes: BOVATA_019230-t37_1-p1
   Rhea 18246, 18247; KEGG R00130; MetaNetX MNXR97762

14. Octanoate non-lipoylated apo domain ligase
   ATP + H+ + Octanoate (n-C8:0) -> AMP + Octanoate (protein bound) + Diphosphate  (cytosol)
   Genes: BOVATA_037370-t37_1-p1
   MetaNetX MNXR102155

15. 3-Oxo-glutaryl-[ACP] methyl ester reductase
   H+ + Nicotinamide adenine dinucleotide phosphate - reduced + 3-Oxo-glutaryl-[acyl-carrier protein] methyl ester -> 3-Hydroxyglutaryl-[acyl-carrier protein] methyl ester + Nicotinamide adenine dinucleotide phosphate  (cytosol)
   Genes: BOVATA_003740-t37_1-p1
   MetaNetX MNXR102160

16. 3-Oxo-pimeloyl-[ACP] methyl ester reductase
   H+ + Nicotinamide adenine dinucleotide phosphate - reduced + 3-Oxo-pimeloyl-[acyl-carrier protein] methyl ester -> 3-Hydroxypimeloyl-[acyl-carrier protein] methyl ester + Nicotinamide adenine dinucleotide phosphate  (cytosol)
   Genes: BOVATA_003740-t37_1-p1
   MetaNetX MNXR102207

17. D-alanine transaminase
   D-Alanine + Pyridoxal 5'-phosphate -> Pyridoxamine 5'-phosphate + Pyruvate  (cytosol)
   Genes: BOVATA_011320-t37_1-p1
   Rhea 28564, 28562; KEGG R01147; MetaNetX MNXR95697

18. 1-deoxy-D-xylulose 5-phosphate synthase, EC 2.2.1.7
   Glyceraldehyde 3-phosphate + H+ + Pyruvate -> CO2 + 1-deoxy-D-xylulose 5-phosphate  (cytosol)
   Genes: BOVATA_009180-t37_1-p1 or BOVATA_020840-t37_1-p1
   Rhea 12605, 12607; KEGG R05636; MetaNetX MNXR97831

19. 1-deoxy-D-xylulose reductoisomerase, EC 1.1.1.267
   1-deoxy-D-xylulose 5-phosphate + H+ + Nicotinamide adenine dinucleotide phosphate - reduced -> 2-C-methyl-D-erythritol 4-phosphate + Nicotinamide adenine dinucleotide phosphate  (cytosol)
   Genes: BOVATA_025380-t37_1-p1
   Rhea 13717, 13720; KEGG R05688; MetaNetX MNXR97830

20. 2-C-methyl-D-erythritol 4-phosphate cytidylyltransferase, EC 2.7.7.60
   2-C-methyl-D-erythritol 4-phosphate + CTP + H+ -> 4-(cytidine 5'-diphospho)-2-C-methyl-D-erythritol + Diphosphate  (cytosol)
   Genes: BOVATA_008010-t37_1-p1 or BOVATA_014020-t37_1-p1
   Rhea 13430, 13432; KEGG R05633; MetaNetX MNXR96807

21. 4-(cytidine 5'-diphospho)-2-C-methyl-D-erythritol kinase, EC 2.7.1.148
   4-(cytidine 5'-diphospho)-2-C-methyl-D-erythritol + ATP -> 2-phospho-4-(cytidine 5'-diphospho)-2-C-methyl-D-erythritol + ADP + H+  (cytosol)
   Genes: BOVATA_023150-t37_1-p1
   Rhea 18438, 18440; KEGG R05634; MetaNetX MNXR96558

22. 2-C-methyl-D-erythritol 2,4-cyclodiphosphate synthase, EC 4.6.1.12
   2-phospho-4-(cytidine 5'-diphospho)-2-C-methyl-D-erythritol -> 2-C-methyl-D-erythritol 2,4-cyclodiphosphate + CMP  (cytosol)
   Genes: BOVATA_014020-t37_1-p1
   Rhea 23866, 23864; KEGG R05637; MetaNetX MNXR101424

23. 2C-methyl-D-erythritol 2,4 cyclodiphosphate dehydratase
   2-C-methyl-D-erythritol 2,4-cyclodiphosphate + 2 Flavodoxin reduced + H+ -> 2 Flavodoxin semi oxidized + 1-hydroxy-2-methyl-2-(E)-butenyl 4-diphosphate + H2O  (cytosol)
   Genes: BOVATA_022960-t37_1-p1
   MetaNetX MNXR101450

24. 1-hydroxy-2-methyl-2-(E)-butenyl 4-diphosphate reductase (dmpp), EC 1.17.1.2
   1-hydroxy-2-methyl-2-(E)-butenyl 4-diphosphate + H+ + Nicotinamide adenine dinucleotide - reduced -> Dimethylallyl diphosphate + H2O + Nicotinamide adenine dinucleotide  (cytosol)
   Genes: BOVATA_010390-t37_1-p1
   MetaNetX MNXR97524

25. Dimethylallyltranstransferase, EC 2.5.1.1
   Dimethylallyl diphosphate + Isopentenyl diphosphate -> Geranyl diphosphate + Diphosphate  (cytosol)
   Genes: BOVATA_038280-t37_1-p1 or BOVATA_041960-t37_1-p1
   Rhea 22408, 22409; KEGG R01658; MetaNetX MNXR97512

26. Geranyltranstransferase, EC 2.5.1.10
   Geranyl diphosphate + Isopentenyl diphosphate -> Farnesyl diphosphate + Diphosphate  (cytosol)
   Genes: BOVATA_038280-t37_1-p1 or BOVATA_040390-t37_1-p1 or BOVATA_041960-t37_1-p1
   Rhea 19361, 19362; KEGG R02003; MetaNetX MNXR99634

27. Octaprenyl pyrophosphate synthase, EC 2.5.1.90
   Farnesyl diphosphate + 5 Isopentenyl diphosphate -> All-trans-Octaprenyl diphosphate + 5 Diphosphate  (cytosol)
   Genes: BOVATA_038280-t37_1-p1
   Rhea 27801, 27798; KEGG R09248; MetaNetX MNXR102153

28. 1-hydroxy-2-methyl-2-(E)-butenyl 4-diphosphate reductase (ipdp), EC 1.17.1.2
   1-hydroxy-2-methyl-2-(E)-butenyl 4-diphosphate + H+ + Nicotinamide adenine dinucleotide - reduced -> H2O + Isopentenyl diphosphate + Nicotinamide adenine dinucleotide  (cytosol)
   Genes: BOVATA_010390-t37_1-p1
   MetaNetX MNXR100874

29. 2C-methyl-D-erythritol 2,4 cyclodiphosphate dehydratase
   2-C-methyl-D-erythritol 2,4-cyclodiphosphate + Nicotinamide adenine dinucleotide - reduced -> 1-hydroxy-2-methyl-2-(E)-butenyl 4-diphosphate + H2O + Nicotinamide adenine dinucleotide  (cytosol)
   Genes: BOVATA_022960-t37_1-p1
   MetaNetX MNXR101448

30. Thiazole phosphate synthesis
   ATP + L-Cysteine + 1-deoxy-D-xylulose 5-phosphate + L-Tyrosine -> 4-Hydroxy-benzyl alcohol + 4-Methyl-5-(2-phosphoethyl)-thiazole + L-Alanine + AMP + CO2 + H2O + H+ + Diphosphate  (cytosol)
   Genes: (BOVATA_026330-t37_1-p1 and BOVATA_028550-t37_1-p1) or BOVATA_026330-t37_1-p1 or BOVATA_028550-t37_1-p1
   MetaNetX MNXR104858

31. Alanine transaminase
   L-Alanine + Pyridoxal 5'-phosphate -> Pyridoxamine 5'-phosphate + Pyruvate  (cytosol)
   Genes: BOVATA_011320-t37_1-p1
   Rhea 30025, 30026; MetaNetX MNXR95699

32. Thiazole phosphate synthesis
   ATP + Dehydroglycine + 1-deoxy-D-xylulose 5-phosphate + H+ + IscS with bound sulfur + Nicotinamide adenine dinucleotide phosphate - reduced -> 4-Methyl-5-(2-phosphoethyl)-thiazole + AMP + CO2 + 2 H2O + IscS sulfur acceptor protein + Nicotinamide adenine dinucleotide phosphate + Diphosphate  (cytosol)
   Genes: (BOVATA_026330-t37_1-p1 and BOVATA_028550-t37_1-p1) or BOVATA_026330-t37_1-p1 or BOVATA_028550-t37_1-p1
   MetaNetX MNXR104861

33. ISC Cysteine desulfuration
   L-Cysteine + IscS sulfur acceptor protein -> L-Alanine + IscS with bound sulfur  (cytosol)
   Genes: BOVATA_028550-t37_1-p1
   MetaNetX MNXR100790

34. MoaD sulfuration (nadh, assumed)
   IscS with bound sulfur + MoaD Protein with bound AMP + Nicotinamide adenine dinucleotide - reduced -> AMP + IscS sulfur acceptor protein + MoaD Protein with thiocarboxylate + Nicotinamide adenine dinucleotide  (cytosol)
   Genes: BOVATA_028550-t37_1-p1
   MetaNetX MNXR101682

35. ISC [2Fe-2S] Synthesis
   Flavin adenine dinucleotide reduced + 2 Fe2+ + 2 IscS with bound sulfur + IscU scaffold protein -> Flavin adenine dinucleotide oxidized + 6 H+ + 2 IscS sulfur acceptor protein + IscU with bound [2Fe-2S] cluster  (cytosol)
   Genes: (BOVATA_013220-t37_1-p1 and BOVATA_028550-t37_1-p1) or BOVATA_013220-t37_1-p1 or BOVATA_028550-t37_1-p1
   MetaNetX MNXR100767

36. ISC [2Fe-2S] Synthesis II
   Flavin adenine dinucleotide reduced + 2 Fe2+ + 2 IscS with bound sulfur + IscU with bound [2Fe-2S] cluster -> Flavin adenine dinucleotide oxidized + 6 H+ + 2 IscS sulfur acceptor protein + IscU with two bound [2Fe-2S] clusters  (cytosol)
   Genes: (BOVATA_013220-t37_1-p1 and BOVATA_028550-t37_1-p1) or BOVATA_013220-t37_1-p1 or BOVATA_028550-t37_1-p1
   MetaNetX MNXR100768

37. ISC [4Fe-4S] Reduction
   Flavin adenine dinucleotide reduced + 2 H+ + IscU with two bound [2Fe-2S] clusters -> Flavin adenine dinucleotide oxidized + IscU with bound [4Fe-4S] cluster  (cytosol)
   Genes: BOVATA_013220-t37_1-p1
   MetaNetX MNXR100770

38. ISC [4Fe-4S] Transfer
   4 H+ + IscU with bound [4Fe-4S] cluster -> [4Fe-4S] iron-sulfur cluster + IscU scaffold protein  (cytosol)
   Genes: (BOVATA_003240-t37_1-p1 and BOVATA_013220-t37_1-p1) or BOVATA_003240-t37_1-p1 or BOVATA_013220-t37_1-p1
   MetaNetX MNXR100771

39. ISC [2Fe-2S] regeneration
   [2Fe-1S] desulfurated iron-sulfur cluster + IscS with bound sulfur + IscU scaffold protein -> 4 H+ + IscS sulfur acceptor protein + IscU with bound [2Fe-2S] cluster  (cytosol)
   Genes: (BOVATA_013220-t37_1-p1 and BOVATA_028550-t37_1-p1) or BOVATA_013220-t37_1-p1 or BOVATA_028550-t37_1-p1
   MetaNetX MNXR100766

40. ISC [2Fe-2S] Transfer
   4 H+ + IscU with bound [2Fe-2S] cluster -> [2Fe-2S] iron-sulfur cluster + IscU scaffold protein  (cytosol)
   Genes: (BOVATA_003240-t37_1-p1 and BOVATA_013220-t37_1-p1) or BOVATA_003240-t37_1-p1 or BOVATA_013220-t37_1-p1
   MetaNetX MNXR100769

41. Dihydrofolate reductase, EC 1.5.1.3
   7,8-Dihydrofolate + H+ + Nicotinamide adenine dinucleotide phosphate - reduced -> Nicotinamide adenine dinucleotide phosphate + 5,6,7,8-Tetrahydrofolate  (cytosol)
   Genes: BOVATA_033800-t37_1-p1
   Rhea 15010, 15012; KEGG R00939; MetaNetX MNXR97401

42. Gamma-glutamylcysteine synthetase, EC 6.3.2.2
   ATP + L-Cysteine + L-Glutamate -> ADP + Gamma-L-Glutamyl-L-cysteine + H+ + Phosphate  (cytosol)
   Genes: BOVATA_028390-t37_1-p1
   Rhea 13287, 13286; KEGG R00894; MetaNetX MNXR100074

43. Glutathione synthetase, EC 6.3.2.3
   ATP + Gamma-L-Glutamyl-L-cysteine + Glycine -> ADP + Reduced glutathione + H+ + Phosphate  (cytosol)
   Genes: BOVATA_012410-t37_1-p1
   Rhea 13557, 13560; KEGG R00497; MetaNetX MNXR100450

44. 2-Octaprenylphenol hydroxylase
   2-Octaprenylphenol + 0.5 O2 -> 2-Octaprenyl-6-hydroxyphenol  (cytosol)
   Genes: BOVATA_004900-t37_1-p1 or BOVATA_035590-t37_1-p1
   MetaNetX MNXR102203

45. 2-octaprenyl-6-hydroxyphenol methylase, EC 2.1.1.222
   2-Octaprenyl-6-hydroxyphenol + S-Adenosyl-L-methionine -> 2-Octaprenyl-6-methoxyphenol + S-Adenosyl-L-homocysteine + H+  (cytosol)
   Genes: BOVATA_023520-t37_1-p1
   Rhea 27771, 27772; KEGG R04988; MetaNetX MNXR102170

46. S-adenosylmethione:2-demthylmenaquinole methyltransferase (menaquinone 8), EC 2.1.1.163
   2-Demethylmenaquinol 8 + S-Adenosyl-L-methionine -> S-Adenosyl-L-homocysteine + H+ + Menaquinol 8  (cytosol)
   Genes: BOVATA_001190-t37_1-p1
   Rhea 30065, 30066; MetaNetX MNXR95819

47. Dihydroneopterin triphosphate pyrophosphatase, EC 3.6.1.67
   2-Amino-4-hydroxy-6-(erythro-1,2,3-trihydroxypropyl)dihydropteridine triphosphate + H2O -> Dihydroneopterin monophosphate + H+ + Diphosphate  (cytosol)
   Genes: BOVATA_021490-t37_1-p1
   Rhea 25302, 25304; KEGG R04638; MetaNetX MNXR97680

48. Dihydroneopterin monophosphate dephosphorylase, EC 3.6.1.-
   Dihydroneopterin monophosphate + H2O -> Dihydroneopterin + Phosphate  (cytosol)
   Genes: BOVATA_021490-t37_1-p1 or BOVATA_027690-t37_1-p1
   KEGG R04621; MetaNetX MNXR97679

49. 2-Octaprenyl-6-methoxy-benzoquinol methylase, EC 2.1.1.201
   2-Octaprenyl-6-methoxy-1,4-benzoquinol + S-Adenosyl-L-methionine -> 2-Octaprenyl-3-methyl-6-methoxy- 1,4-benzoquinol + S-Adenosyl-L-homocysteine + H+  (cytosol)
   Genes: BOVATA_001190-t37_1-p1
   MetaNetX MNXR102178

50. S-adenosylmethione:2-demethylmenaquinone methyltransferase
   2-Demethylmenaquinone 8 + S-Adenosyl-L-methionine -> S-Adenosyl-L-homocysteine + H+ + Menaquinone 8  (cytosol)
   Genes: BOVATA_001190-t37_1-p1
   MetaNetX MNXR95823

51. SUF [2Fe-2S] Synthesis II
   ATP + Flavin adenine dinucleotide reduced + 2 Fe2+ + H2O + SufBCD with bound [2Fe-2S] cluster + 2 SufSE with bound sulfur -> ADP + Flavin adenine dinucleotide oxidized + 7 H+ + Phosphate + SufBCD with two bound [2Fe-2S] clusters + 2 SufSE sulfur acceptor complex  (cytosol)
   Genes: BOVATA_015770-t37_1-p1
   MetaNetX MNXR104151

52. SUF Cysteine desulfuration
   L-Cysteine + SufSE sulfur acceptor complex -> L-Alanine + SufSE with bound sulfur  (cytosol)
   Genes: BOVATA_015770-t37_1-p1
   MetaNetX MNXR104298

53. SUF [2Fe-2S] regeneration
   [2Fe-1S] desulfurated iron-sulfur cluster + ATP + H2O + SufBCD scaffold complex + SufSE with bound sulfur -> ADP + 5 H+ + Phosphate + SufBCD with bound [2Fe-2S] cluster + SufSE sulfur acceptor complex  (cytosol)
   Genes: BOVATA_015770-t37_1-p1
   MetaNetX MNXR104149

54. SUF [2Fe-2S] Synthesis
   ATP + Flavin adenine dinucleotide reduced + 2 Fe2+ + H2O + SufBCD scaffold complex + 2 SufSE with bound sulfur -> ADP + Flavin adenine dinucleotide oxidized + 7 H+ + Phosphate + SufBCD with bound [2Fe-2S] cluster + 2 SufSE sulfur acceptor complex  (cytosol)
   Genes: BOVATA_015770-t37_1-p1
   MetaNetX MNXR104150

Genes: BOVATA_025380-t37_1-p1, BOVATA_031780-t37_1-p1, BOVATA_017760-t37_1-p1, BOVATA_040800-t37_1-p1, BOVATA_023510-t37_1-p1, BOVATA_027990-t37_1-p1, BOVATA_012410-t37_1-p1, BOVATA_003240-t37_1-p1, BOVATA_013220-t37_1-p1, BOVATA_037370-t37_1-p1, BOVATA_008010-t37_1-p1, BOVATA_014020-t37_1-p1, BOVATA_028550-t37_1-p1, BOVATA_014010-t37_1-p1, BOVATA_038280-t37_1-p1, BOVATA_033330-t37_1-p1, BOVATA_022940-t37_1-p1, BOVATA_027130-t37_1-p1, BOVATA_015770-t37_1-p1, BOVATA_026330-t37_1-p1, BOVATA_010390-t37_1-p1, BOVATA_023520-t37_1-p1, BOVATA_021490-t37_1-p1, BOVATA_027690-t37_1-p1, BOVATA_019230-t37_1-p1, BOVATA_009180-t37_1-p1, BOVATA_020840-t37_1-p1, BOVATA_003740-t37_1-p1, BOVATA_005130-t37_1-p1, BOVATA_011320-t37_1-p1, BOVATA_023150-t37_1-p1, BOVATA_033800-t37_1-p1, BOVATA_041960-t37_1-p1, BOVATA_028390-t37_1-p1, BOVATA_040390-t37_1-p1, BOVATA_004900-t37_1-p1, BOVATA_035590-t37_1-p1, BOVATA_001190-t37_1-p1, BOVATA_022960-t37_1-p1